Tyrosine metabolism in Anaerotruncus colihominis
Subsystem of 169435.91 (emmamglass/ProbioticsAndWomensHealth), a genome-scale metabolic model of Anaerotruncus colihominis. It holds 4 reactions and 9 genes.
The model file names no subsystems; reactions are grouped by the subsystem or pathway that their identifiers have in BiGG, VMH, KEGG or MetaCyc, so a group may be only a fragment of its pathway.
Identifiers like caby:Cabys_569 are KEGG genes, often of other species, which seem to stand in for this genome's matching genes.

1. 3,4-Dihydroxyphenylglycolaldehyde Reductase (rxn38318_c), EC 1.1.1.1
   3,4-Dihydroxymandelaldehyde + NADH + H+ <-> 3,4-Dihydroxyphenylethyleneglycol + NAD  (cytosol)
   Genes: caby:Cabys_569 or bpw:WESB_2104 or bfr:BF1290 or vsc:VSVS12_03338

2. 3-Fumarylpyruvate Fumarylhydrolase (rxn00801_c), EC 3.7.1.-, 3.7.1.20, 3.7.1.5
   3-Fumarylpyruvate + H2O -> Pyruvate + H+ + Fumarate  (cytosol)
   Genes: tap:GZ22_14550 or rhb:NY08_4318

3. rxn01203 (rxn01203_c), EC 4.1.2.-
   4-Oxobutanoate + Pyruvate <-> 2,4-Dihydroxyhept-2-enedioate  (cytosol)
   Genes: phy:AJ81_05025 or sgp:SpiGrapes_0546

4. L-Tyrosine Phenol-Lyase (Deaminating; Pyruvate-Forming) (rxn00521_c), EC 4.1.99.2
   L-Tyrosine + H2O -> Phenol + NH3 + Pyruvate  (cytosol)
   Genes: lbw:C3V36_04545